SRR9206076.asm1 (Gibbons-Lab/2021_microbiome_course_data): Membrane Lipid Metabolism
Organism: an organism or community that the file does not name
36 reactions and 15 genes.
The model file names no subsystems; reactions are grouped by the subsystem or pathway that their identifiers have in BiGG, VMH, KEGG or MetaCyc, so a group may be only a fragment of its pathway.

reaction | equation | compartment | EC | gene rule | PMID
ACCOAC: Acetyl-CoA carboxylase | Acetyl-CoA + ATP + Bicarbonate → ADP + H+ + Malonyl CoA + Phosphate | cytosol | 6.4.1.2 | k141_125_61 or k141_125_62 or k141_251_103 or k141_299_23 or k141_299_24 or (k141_125_62 and k141_299_24) or (k141_125_63 and k141_299_23) or (k141_299_23 and k141_299_24) or (k141_299_23 and k141_299_25) or (k141_299_23 and k141_399_29) or (k141_299_23 and k141_299_25 and k141_399_29) | -
MCOATA: Malonyl-CoA-ACP transacylase | Acyl carrier protein + Malonyl CoA ⇌ Coenzyme A + Malonyl-[acyl-carrier protein] | cytosol | 2.3.1.-, 2.3.1.0, 2.3.1.39, 2.3.1.85, 2.3.1.86 | k141_355_95 or (k141_355_95 and k141_418_56) | -
ACOAD2f: Acyl-CoA dehydrogenase (hexanoyl-CoA) | Flavin adenine dinucleotide oxidized + Hexanoyl-CoA (n-C6:0CoA) ⇌ Flavin adenine dinucleotide reduced + Trans-Hex-2-enoyl-CoA | cytosol | 1.3.99.3 | k141_318_3 | -
ECOAH2: 3-hydroxyacyl-CoA dehydratase (3-hydroxyhexanoyl-CoA) | (S)-3-Hydroxyhexanoyl-CoA ⇌ H2O + Trans-Hex-2-enoyl-CoA | cytosol | 4.2.1.17, 4.2.1.74 | k141_415_22 | -
ACOAD3f: Acyl-CoA dehydrogenase (octanoyl-CoA) | Flavin adenine dinucleotide oxidized + Octanoyl-CoA (n-C8:0CoA) ⇌ Flavin adenine dinucleotide reduced + Trans-Oct-2-enoyl-CoA | cytosol | 1.3.3.6, 1.3.8.7, 1.3.8.8, 1.3.99.-, 1.3.99.3 | k141_318_3 | -
ECOAH3: 3-hydroxyacyl-CoA dehydratase (3-hydroxyoctanoyl-CoA) | (S)-3-Hydroxyoctanoyl-CoA ⇌ H2O + Trans-Oct-2-enoyl-CoA | cytosol | 4.2.1.17, 4.2.1.74 | k141_415_22 | -
ACOAD4f: Acyl-CoA dehydrogenase (decanoyl-CoA) | Decanoyl-CoA (n-C10:0CoA) + Flavin adenine dinucleotide oxidized ⇌ Trans-Dec-2-enoyl-CoA + Flavin adenine dinucleotide reduced | cytosol | 1.3.99.3 | k141_318_3 | -
ECOAH4: 3-hydroxyacyl-CoA dehydratase (3-hydroxydecanoyl-CoA) | (S)-3-Hydroxydecanoyl-CoA ⇌ Trans-Dec-2-enoyl-CoA + H2O | cytosol | 4.2.1.17, 4.2.1.74 | k141_415_22 | -
ACOAD5f: Acyl-CoA dehydrogenase (dodecanoyl-CoA) | Dodecanoyl-CoA (n-C12:0CoA) + Flavin adenine dinucleotide oxidized ⇌ Trans-Dodec-2-enoyl-CoA + Flavin adenine dinucleotide reduced | cytosol | 1.3.3.6, 1.3.8.7, 1.3.8.8, 1.3.99.-, 1.3.99.3 | k141_318_3 | -
ECOAH5: 3-hydroxyacyl-CoA dehydratase (3-hydroxydodecanoyl-CoA) | (S)-3-Hydroxydodecanoyl-CoA ⇌ Trans-Dodec-2-enoyl-CoA + H2O | cytosol | 4.2.1.17, 4.2.1.74 | k141_415_22 | -
ACOAD6f: Acyl-CoA dehydrogenase (tetradecanoyl-CoA) | Flavin adenine dinucleotide oxidized + Tetradecanoyl-CoA (n-C14:0CoA) ⇌ Flavin adenine dinucleotide reduced + Trans-Tetradec-2-enoyl-CoA | cytosol | 1.3.3.6, 1.3.8.7, 1.3.8.8, 1.3.8.9, 1.3.99.-, 1.3.99.3 | k141_318_3 | -
CTECOAI6: 3-cis-2-trans-enoyl-CoA isomerase | Tetradecenoyl-CoA (n-C14:1CoA) ⇌ Trans-Tetradec-2-enoyl-CoA | cytosol | 5.3.3.8 | k141_415_22 | -
ECOAH6: 3-hydroxyacyl-CoA dehydratase (3-hydroxytetradecanoyl-CoA) | (S)-3-Hydroxytetradecanoyl-CoA ⇌ H2O + Trans-Tetradec-2-enoyl-CoA | cytosol | 4.2.1.17, 4.2.1.74 | k141_415_22 | -
ACOAD7f: Acyl-CoA dehydrogenase (hexadecanoyl-CoA) | Flavin adenine dinucleotide oxidized + Palmitoyl-CoA (n-C16:0CoA) ⇌ Flavin adenine dinucleotide reduced + Trans-Hexadec-2-enoyl-CoA | cytosol | 1.3.3.6, 1.3.8.7, 1.3.8.8, 1.3.8.9, 1.3.99.-, 1.3.99.3 | k141_318_3 | -
CTECOAI7: 3-cis-2-trans-enoyl-CoA isomerase | Hexadecenoyl-CoA (n-C16:1CoA) ⇌ Trans-Hexadec-2-enoyl-CoA | cytosol | 5.3.3.8 | k141_415_22 | -
ECOAH7: 3-hydroxyacyl-CoA dehydratase (3-hydroxyhexadecanoyl-CoA) | (S)-3-Hydroxyhexadecanoyl-CoA ⇌ H2O + Trans-Hexadec-2-enoyl-CoA | cytosol | 4.2.1.17, 4.2.1.74 | k141_415_22 | -
ACOAD8f: Acyl-CoA dehydrogenase (octadecanoyl-CoA) | Flavin adenine dinucleotide oxidized + Stearoyl-CoA (n-C18:0CoA) ⇌ Flavin adenine dinucleotide reduced + Trans-Octadec-2-enoyl-CoA | cytosol | - | k141_318_3 | -
CTECOAI8: 3-cis-2-trans-enoyl-CoA isomerase | Octadecenoyl-CoA (n-C18:1CoA) ⇌ Trans-Octadec-2-enoyl-CoA | cytosol | 5.3.3.8 | k141_415_22 | -
ECOAH8: 3-hydroxyacyl-CoA dehydratase (3-hydroxyoctadecanoyl-CoA) | (S)-3-Hydroxyoctadecanoyl-CoA ⇌ H2O + Trans-Octadec-2-enoyl-CoA | cytosol | 4.2.1.134, 4.2.1.17 | k141_415_22 | -
ECOAH1: 3-hydroxyacyl-CoA dehydratase (3-hydroxybutanoyl-CoA) | (S)-3-Hydroxybutanoyl-CoA ⇌ Crotonoyl-CoA + H2O | cytosol | 4.2.1.150, 4.2.1.17, 4.2.1.55 | k141_415_22 | -
ACOAD1fr: Acyl-CoA dehydrogenase (butanoyl-CoA) | Crotonoyl-CoA + Flavin adenine dinucleotide reduced → Butanoyl-CoA + Flavin adenine dinucleotide oxidized | cytosol | - | k141_318_1 or k141_318_2 or k141_318_3 | -
ACACT2r: Acetyl-CoA C-acyltransferase (butanoyl-CoA) (r) | Acetyl-CoA + Butanoyl-CoA ⇌ 3-Oxohexanoyl-CoA + Coenzyme A | cytosol | 2.3.1.16, 2.3.1.9 | - | -
ACOAD1f: Acyl-CoA dehydrogenase (butanoyl-CoA) | Butanoyl-CoA + Flavin adenine dinucleotide oxidized → Crotonoyl-CoA + Flavin adenine dinucleotide reduced | cytosol | 1.3.3.6, 1.3.8.1, 1.3.8.7, 1.3.99.-, 1.3.99.3 | k141_318_3 | -
HACD1i: 3-hydroxyacyl-CoA dehydrogenase (acetoacetyl-CoA) | (S)-3-Hydroxybutanoyl-CoA + Nicotinamide adenine dinucleotide → Acetoacetyl-CoA + H+ + Nicotinamide adenine dinucleotide - reduced | cytosol | 1.1.1.35 | k141_114_67 | -
HACD2i: 3-hydroxyacyl-CoA dehydrogenase (3-oxohexanoyl-CoA) | (S)-3-Hydroxyhexanoyl-CoA + Nicotinamide adenine dinucleotide → 3-Oxohexanoyl-CoA + H+ + Nicotinamide adenine dinucleotide - reduced | cytosol | 1.1.1.211, 1.1.1.35 | k141_114_67 | -
HACD3i: 3-hydroxyacyl-CoA dehydrogenase (3-oxooctanoyl-CoA) | (S)-3-Hydroxyoctanoyl-CoA + Nicotinamide adenine dinucleotide → 3-Oxooctanoyl-CoA + H+ + Nicotinamide adenine dinucleotide - reduced | cytosol | 1.1.1.211, 1.1.1.35 | k141_114_67 | -
HACD4i: 3-hydroxyacyl-CoA dehydrogenase (3-oxodecanoyl-CoA) | (S)-3-Hydroxydecanoyl-CoA + Nicotinamide adenine dinucleotide → 3-Oxodecanoyl-CoA + H+ + Nicotinamide adenine dinucleotide - reduced | cytosol | 1.1.1.211, 1.1.1.35 | k141_114_67 | -
HACD5i: 3-hydroxyacyl-CoA dehydrogenase (3-oxododecanoyl-CoA) | (S)-3-Hydroxydodecanoyl-CoA + Nicotinamide adenine dinucleotide → 3-Oxododecanoyl-CoA + H+ + Nicotinamide adenine dinucleotide - reduced | cytosol | 1.1.1.211, 1.1.1.35 | k141_114_67 | -
HACD6i: 3-hydroxyacyl-CoA dehydrogenase (3-oxotetradecanoyl-CoA) | (S)-3-Hydroxytetradecanoyl-CoA + Nicotinamide adenine dinucleotide → 3-Oxotetradecanoyl-CoA + H+ + Nicotinamide adenine dinucleotide - reduced | cytosol | 1.1.1.211, 1.1.1.35 | k141_114_67 | -
VCACT: Acetyl-CoA C-acyltransferase (3-oxovaleryl-CoA) | Acetyl-CoA + Propanoyl-CoA ⇌ 3-Ocopentanoyl-CoA + Coenzyme A | cytosol | - | - | -
HVCD: 3-hydroxyacyl-CoA dehydrogenase (3-hydroxyacyl-CoA dehydrogenase (3-oxovaleryl-CoA)) | 3-Ocopentanoyl-CoA + H+ + Nicotinamide adenine dinucleotide - reduced ⇌ 3-Hydroxypentoyl-CoA + Nicotinamide adenine dinucleotide | cytosol | - | k141_114_67 | -
VECOAH: 3-hydroxyacyl-CoA dehydratase (3-hydroxypentanoyl-CoA) | 3-Hydroxypentoyl-CoA ⇌ H2O + Pent-2-enoyl-CoA | cytosol | - | k141_415_22 | -
HACD7: 3-hydroxyacyl-CoA dehydrogenase (3-oxohexadecanoyl-CoA) | 3-Oxohexadecanoyl-CoA + H+ + Nicotinamide adenine dinucleotide - reduced ⇌ (S)-3-Hydroxyhexadecanoyl-CoA + Nicotinamide adenine dinucleotide | cytosol | 1.1.1.211, 1.1.1.35 | - | -
HACD7i: 3-hydroxyacyl-CoA dehydrogenase (3-oxohexadecanoyl-CoA) | (S)-3-Hydroxyhexadecanoyl-CoA + Nicotinamide adenine dinucleotide → 3-Oxohexadecanoyl-CoA + H+ + Nicotinamide adenine dinucleotide - reduced | cytosol | 1.1.1.211, 1.1.1.35 | k141_114_67 | -
HACD8: 3-hydroxyacyl-CoA dehydrogenase (3-oxooctadecanoyl-CoA), peroxisomal | 3-Oxooctadecanoyl-CoA + H+ + Nicotinamide adenine dinucleotide - reduced ⇌ (S)-3-Hydroxyoctadecanoyl-CoA + Nicotinamide adenine dinucleotide | cytosol | 1.1.1.35 | - | -
HACD8i: 3-hydroxyacyl-CoA dehydrogenase (3-oxooctadecanoyl-CoA) | (S)-3-Hydroxyoctadecanoyl-CoA + Nicotinamide adenine dinucleotide → 3-Oxooctadecanoyl-CoA + H+ + Nicotinamide adenine dinucleotide - reduced | cytosol | 1.1.1.35 | k141_415_22 | -

Genes: k141_125_61, k141_125_62, k141_251_103, k141_299_23, k141_299_24, k141_125_63, k141_299_25, k141_399_29, k141_318_3, k141_318_1, k141_318_2, k141_415_22, k141_114_67, k141_355_95, k141_418_56